A KEGG organism pathway
Organism: Marinobacter sp. Arc7-DN-1 (Prokaryotes > Bacteria > other Gammaproteobacteria > Marinobacter)
Genes are placed on KEGG's reference pathway by orthology. The organism may not use every step.

Interactions and regulation (reference wiring, genes placed by orthology)
* Key: -> activation, -| inhibition, => induced expression, =| repressed expression, --- binding, -+- dissociation, ..> indirect effect, -/- lost interaction, ... state change.
* beta-Lactam antibiotics -| D0851_16160 [mrcA]; mrdA; D0851_16605 [ftsI]; the complex of D0851_10320 [acrB]/D0851_12585 [acrB]/D0851_14010 [acrB] + D0851_10315 [acrA]/D0851_12580 [acrA]/D0851_14005 [acrA] + D0851_16055 [tolC]
* beta-Lactam antibiotics -> D0851_05145 [ampG] (indirect effect)

Genes
* D0851_05145: MFS transporter [K08218]
* D0851_10315: efflux RND transporter periplasmic adaptor subunit [K03585]
* D0851_12580: efflux RND transporter periplasmic adaptor subunit [K03585]
* D0851_14005: efflux RND transporter periplasmic adaptor subunit [K03585]
* D0851_10320: multidrug efflux protein [K18138]
* D0851_12585: efflux RND transporter permease subunit [K18138]
* D0851_14010: efflux RND transporter permease subunit [K18138]
* D0851_16055: hypothetical protein [K12340]
* D0851_16160: penicillin-binding protein 1A [K05366; EC 2.4.99.28, 3.4.16.4]
* mrdA (D0851_17090): penicillin-binding protein 2 [K05515; EC 3.4.16.4]
* D0851_16605: penicillin-binding protein 2 [K03587; EC 3.4.16.4]

The pathway described above: beta-Lactam resistance - Marinobacter sp. Arc7-DN-1
KEGG pathway mara01501
Class: Human Diseases > Drug resistance: antimicrobial
